Organism: Saccharomyces cerevisiae
Category: Metabolite Pathway / Metabolic

Summary:
The biosynthesis of cardiolipin (CL) begins in the endoplasmic reticulum. Glycerone phosphate interacts with an NADPH resulting in the release of NADP and glycerol 3-phosphate. Glycerol 3-phosphate reacts with glycerol-3-phosphate O-acyltransferase resulting in the release of 1-acyl-sn-glycerol 3-phosphate (lysophosphatidic acid or LysoPA). The resulting compound reacts with an acyl-CoA via lysophosphatidate acyltransferase, resulting in the release of a phosphatidic acid (PA or 1,2-diacyl-sn-glycerol 3-phosphate). Phosphatidic acid is transported to the mitochondrial outer membrane. Once in, it gets transported into the mitochondrial inner membrane. The phosphatidic acid reacts with cytidine triphosphate through a phosphatidate cytidyltransferase resulting in the release of a CDP-diacylglycerol (CDP-DG). The resulting compound reacts with a glycerol 3-phosphate through a CDP-diacylglycerol-glycerol-3-phosphate 3-phosphatidyltransferase resulting in the release of cytidine monophosphate and phosphatidylglycerophosphate (PGP). PGP reacts with phosphatidylglycerophosphatase GEP4 resulting in the release of phosphatidylglycerol (PG). PG reacts with a CDP-DG through a cardiolipin synthase resulting in the release of CL and cytidine monophosphate. Cardiolipin remodelling begins with the removal of an acyl chain to form 1-monolysocardiolipin (1-MLCL) via the lipase Cld1p. This is followed by the enzyme Taz1p transferring an acyl chain from a phospholipid (e.g. phosphatidylcholine) to reform cardiolipin.

Reactions and transport:
1. Hydrogen Ion + Glycerone phosphate + NADPH => NADP + Glycerol 3-phosphate
2. (2E)-Hexadecenoyl-CoA + Glycerol 3-phosphate => Coenzyme A + 1-palmitoylglycerol 3-phosphate; catalyst: Glycerol-3-phosphate O-acyltransferase (GPT2, SCT1)
3. Palmityl-CoA + 1-palmitoylglycerol 3-phosphate => Coenzyme A + PA(12:0/15:1(9Z)); catalyst: oleoyl-CoA: lysophosphatidate acyltransferase (LOA1, ALE1, TGL4, SLC1, TGL5)
4. Transport: PA(12:0/15:1(9Z)) [Mitochondrial Outer Membrane] => PA(12:0/15:1(9Z)) [Inner Membrane]; transporter: Ups1/Mdm35p heterodimer (UPS1, MDM35)
5. Transport: PA(12:0/15:1(9Z)) [Endoplasmic Reticulum] => PA(12:0/15:1(9Z)) [Mitochondrial Outer Membrane]; transporter: ERMES COMPLEX (MMM1, MDM12, MDM10, MDM34)
6. Cytidine triphosphate + Hydrogen Ion + PA(12:0/15:1(9Z)) => CDP-DG(12:0/15:1(9Z)) + Pyrophosphate; catalyst: Phosphatidate cytidylyltransferase (CDS1, TAM41); EC 2.7.7.41
7. CDP-DG(12:0/15:1(9Z)) + Glycerol 3-phosphate => Cytidine monophosphate + PGP(16:0/16:0) + Hydrogen Ion; catalyst: CDP-diacylglycerol--glycerol-3-phosphate 3-phosphatidyltransferase (PGS1); EC 2.7.8.5
8. Water + PGP(16:0/16:0) => PG(16:0/16:0) + Phosphate; catalyst: Phosphatidylglycerophosphatase GEP4, mitochondrial (GEP4); EC 3.1.3.27
9. PG(16:0/16:0) + CDP-DG(15:1(11Z)/26:1(9Z)) => Cytidine monophosphate + Hydrogen Ion + CL(12:0/15:1(9Z)/15:1(11Z)/26:1(9Z)); catalyst: Cardiolipin synthase (CMP-forming) (CRD1); EC 2.7.8.41
10. CL(12:0/15:1(9Z)/15:1(11Z)/26:1(9Z)) => CL(12:0/15:1(9Z)/15:1(11Z)/26:1(9Z)) (the change is not specified)
11. CL(12:0/15:1(9Z)/15:1(11Z)/26:1(9Z)) => 1-MLCL(0:0/16:0/16:0/16:0); catalyst: lipase Cldp1 (CENPK1137D_3078)
12. 1-MLCL(0:0/16:0/16:0/16:0) => 2-MLCL(16:0/16:0/16:0/0:0)
13. 2-MLCL(16:0/16:0/16:0/0:0) => 2-MLCL(16:0/16:0/16:0/0:0) (the change is not specified)
14. 2-MLCL(16:0/16:0/16:0/0:0) => CL(12:0/15:1(9Z)/15:1(11Z)/26:1(9Z)); catalyst: transacylase Taz1p (CENPK1137D_1833)

Proteins:
Glycerol-3-phosphate O-acyltransferase 2 (GPT2, P36148); Glycerol-3-phosphate O-acyltransferase 1 (SCT1, P32784); acyl-CoA:lyso-phospholipid acyltransferase (ALE1, Q08548); Probable 1-acyl-sn-glycerol-3-phosphate acyltransferase (SLC1, P33333); Lipase 4 (TGL4, P36165); Lysophosphatidic acid:oleoyl-CoA acyltransferase 1 (LOA1, Q06508); Lipase 5 (TGL5, Q12043); CDP-diacylglycerol--glycerol-3-phosphate 3-phosphatidyltransferase (PGS1, P25578); Phosphatidate cytidylyltransferase, mitochondrial (TAM41, P53230); Phosphatidylglycerophosphatase GEP4, mitochondrial (GEP4, P38812); Protein UPS1, mitochondrial (UPS1, Q05776); Mitochondrial distribution and morphology protein 34 (MDM34, P53083); Phosphatidate cytidylyltransferase (CDS1, P38221); Mitochondrial distribution and morphology protein 35 (MDM35, O60200); Maintenance of mitochondrial morphology protein 1 (MMM1, P41800); Mitochondrial distribution and morphology protein 10 (MDM10, P18409); Mitochondrial distribution and morphology protein 12 (MDM12, Q92328); Cardiolipin synthase (CMP-forming) (CRD1, Q07560); lipase Cldp1 (CENPK1137D_3078, N1P9W4); transacylase Taz1p (CENPK1137D_1833, N1NWI7)

Metabolites:
(2E)-Hexadecenoyl-CoA; 1-MLCL(0:0/16:0/16:0/16:0); 1-palmitoylglycerol 3-phosphate; 2-MLCL(16:0/16:0/16:0/0:0); CDP-DG(12:0/15:1(9Z)); CDP-DG(15:1(11Z)/26:1(9Z)); CL(12:0/15:1(9Z)/15:1(11Z)/26:1(9Z)); Coenzyme A; Cytidine monophosphate; Cytidine triphosphate; Glycerol 3-phosphate; Glycerone phosphate; Hydrogen Ion; NADP; NADPH; PA(12:0/15:1(9Z)); PG(16:0/16:0); PGP(16:0/16:0); Palmityl-CoA; Phosphate; Pyrophosphate; Water

References:
PMID 8196651, PMID 7961476, PMID 15210723, PMID 7476212, PMID 8789261, PMID 9169874, PMID 11544256, PMID 8196765, PMID 24374639, PMID 7608137, PMID 1332308, PMID 8972579, PMID 8203164

Pathway: Cardiolipin Biosynthesis CL(12:0/15:1(9Z)/15:1(11Z)/26:1(9Z)) (SMP0006258, PW007056)